Path2Models BMID000000140282: Fatty acid elongation
Organism: Magnetococcus sp. (strain MC-1)
20 reactions and 6 genes.
The model assigns no subsystems; reactions are grouped by the KEGG pathway of their KEGG reaction, so a group may be only a fragment of its pathway. Arrows are two-way because the pipeline did not curate directions.

reaction | equation | compartment | EC | gene rule | PMID
MNXR343_i: butanoyl-CoA:acetyl-CoA C-butanoyltransferase | CoA + 3-oxohexanoyl-CoA <=> acetyl-CoA(4-) + butanoyl-CoA | intracellular | 2.3.1.155, 2.3.1.16, 2.3.1.9 | Mmc1_1165 or Mmc1_3557 | -
MNXR2901_i: (S)-hydroxyhexanoyl-CoA:NAD+ oxidoreductase | H(+) + NADH(2-) + 3-oxohexanoyl-CoA <=> (S)-3-hydroxyhexanoyl-CoA + NAD(+) | intracellular | 1.1.1.211, 1.1.1.35 | Mmc1_3556 | -
MNXR1866_i: (S)-Hydroxyhexanoyl-CoA hydro-lyase | H2O + trans-hex-2-enoyl-CoA <=> (S)-3-hydroxyhexanoyl-CoA | intracellular | 4.2.1.-, 4.2.1.17, 4.2.1.74 | Mmc1_3556 | -
MNXR2902_i: (S)-hydroxyoctanoyl-CoA:NAD+ oxidoreductase | H(+) + NADH(2-) + 3-oxooctanoyl-CoA <=> (S)-3-hydroxyoctanoyl-CoA + NAD(+) | intracellular | 1.1.1.211, 1.1.1.35 | Mmc1_3556 | -
MNXR1867_i: (S)-Hydroxyoctanoyl-CoA hydro-lyase | H2O + trans-oct-2-enoyl-CoA <=> (S)-3-hydroxyoctanoyl-CoA | intracellular | 4.2.1.17, 4.2.1.74 | Mmc1_3556 | -
MNXR2903_i: (S)-hydroxydecanoyl-CoA:NAD+ oxidoreductase | H(+) + NADH(2-) + 3-oxodecanoyl-CoA <=> (S)-3-hydroxydecanoyl-CoA + NAD(+) | intracellular | 1.1.1.211, 1.1.1.35 | Mmc1_3556 | -
MNXR1868_i: (S)-Hydroxydecanoyl-CoA hydro-lyase | H2O + trans-dec-2-enoyl-CoA <=> (S)-3-hydroxydecanoyl-CoA | intracellular | 4.2.1.17, 4.2.1.74 | Mmc1_3556 | -
MNXR2904_i: (S)-3-hydroxydodecanoyl-CoA:NAD+ oxidoreductase | H(+) + NADH(2-) + 3-oxolauroyl-CoA <=> (S)-3-hydroxylauroyl-CoA + NAD(+) | intracellular | 1.1.1.211, 1.1.1.35 | Mmc1_3556 | -
MNXR1869_i: (S)-3-Hydroxydodecanoyl-CoA hydro-lyase | H2O + trans-dodec-2-enoyl-CoA(4-) <=> (S)-3-hydroxylauroyl-CoA | intracellular | 4.2.1.17, 4.2.1.74 | Mmc1_3556 | -
MNXR2905_i: (S)-3-Hydroxytetradecanoyl-CoA:NAD+ oxidoreductase | H(+) + NADH(2-) + 3-oxotetradecanoyl-CoA <=> (S)-3-hydroxytetradecanoyl-CoA + NAD(+) | intracellular | 1.1.1.211, 1.1.1.35 | Mmc1_3556 | -
MNXR1870_i: (S)-3-Hydroxytetradecanoyl-CoA hydro-lyase | H2O + trans-tetradec-2-enoyl-CoA <=> (S)-3-hydroxytetradecanoyl-CoA | intracellular | 4.2.1.17, 4.2.1.74 | Mmc1_3556 | -
MNXR2906_i: (S)-3-Hydroxyhexadecanoyl-CoA:NAD+ oxidoreductase | H(+) + NADH(2-) + 3-oxopalmitoyl-CoA(4-) <=> NAD(+) + (S)-3-hydroxypalmitoyl-CoA | intracellular | 1.1.1.211, 1.1.1.35 | Mmc1_3556 | -
MNXR1871_i: (S)-3-Hydroxyhexadecanoyl-CoA hydro-lyase | H2O + (E)-hexadec-2-enoyl-CoA <=> (S)-3-hydroxypalmitoyl-CoA | intracellular | 4.2.1.17, 4.2.1.74 | Mmc1_3556 | -
MNXR14765_i: hexadecanoyl-CoA:NADP+ trans-2-oxidoreductase | H(+) + (E)-hexadec-2-enoyl-CoA + NADPH <=> NADP(+) + palmitoyl-CoA | intracellular | 1.3.1.38, 1.3.1.8 | Mmc1_3558 | -
MNXR15513_i: trans-Tetradec-2-enoyl-CoA reductase | H(+) + NADPH + trans-tetradec-2-enoyl-CoA <=> myristoyl-CoA(4-) + NADP(+) | intracellular | 1.3.1.38, 1.3.1.8 | Mmc1_3558 | -
MNXR15466_i: trans-Dodec-2-enoyl-CoA reductase | H(+) + NADPH + trans-dodec-2-enoyl-CoA(4-) <=> lauroyl-CoA(4-) + NADP(+) | intracellular | 1.3.1.38, 1.3.1.8 | Mmc1_3558 | -
MNXR15771_i: trans-Dec-2-enoyl-CoA reductase | H(+) + trans-dec-2-enoyl-CoA + NADPH <=> decanoyl-CoA + NADP(+) | intracellular | 1.3.1.38, 1.3.1.8 | Mmc1_3558 | -
MNXR11079_i: trans-Oct-2-enoyl-CoA reductase | H(+) + NADPH + trans-oct-2-enoyl-CoA <=> octanoyl-CoA(4-) + NADP(+) | intracellular | 1.3.1.38, 1.3.1.8 | Mmc1_3558 | -
MNXR11078_i: trans-Hex-2-enoyl-CoA reductase | H(+) + NADPH + trans-hex-2-enoyl-CoA <=> NADP(+) + hexanoyl-CoA | intracellular | 1.3.1.38, 1.3.1.8 | Mmc1_3558 | -
MNXR1988_i: Palmitoyl-CoA hydrolase | H2O + palmitoyl-CoA <=> H(+) + palmitate + CoA | intracellular | 3.1.2.2, 3.1.2.22 | Mmc1_3088 or Mmc1_3555 | -

Genes: Mmc1_1165, Mmc1_3557, Mmc1_3556, Mmc1_3088, Mmc1_3555, Mmc1_3558